One subsystem of sboModelWorkspacePostProteins (franciscozorrilla/Chalmers-iGEM2018), a genome-scale metabolic model of Saccharomyces cerevisiae S288C: 15 reactions and 81 genes.

1. ATP synthase, EC 3.6.3.14
   ADP [mitochondrion] + 3 H+ [cytoplasm] + phosphate [mitochondrion] → ATP [mitochondrion] + 2 H+ [mitochondrion] + H2O [mitochondrion]
   Genes: (ATP8 [Q0080] and ATP6 [Q0085] and OLI1 [Q0130] and ATP1 [YBL099W] and ATP3 [YBR039W] and ATP16 [YDL004W] and ATP5 [YDR298C] and TIM11 [YDR322C-A] and ATP17 [YDR377W] and ATP2 [YJR121W] and ATP7 [YKL016C] and ATP14 [YLR295C] and ATP18 [YML081C-A] and ATP4 [YPL078C] and ATP15 [YPL271W]) or (ATP8 [Q0080] and ATP6 [Q0085] and OLI1 [Q0130] and ATP1 [YBL099W] and ATP3 [YBR039W] and ATP16 [YDL004W] and ATP5 [YDR298C] and ATP17 [YDR377W] and ATP2 [YJR121W] and ATP7 [YKL016C] and ATP14 [YLR295C] and ATP18 [YML081C-A] and ATP4 [YPL078C] and ATP15 [YPL271W] and ATP20 [YPR020W]) or (ATP8 [Q0080] and ATP6 [Q0085] and OLI1 [Q0130] and ATP1 [YBL099W] and ATP3 [YBR039W] and ATP16 [YDL004W] and ATP5 [YDR298C] and TIM11 [YDR322C-A] and ATP17 [YDR377W] and ATP2 [YJR121W] and ATP7 [YKL016C] and ATP14 [YLR295C] and ATP18 [YML081C-A] and ATP4 [YPL078C] and ATP15 [YPL271W] and ATP12 [YJL180C] and ATP10 [YLR393W] and ATP11 [YNL315C] and ATP19 [YOL077W-A] and VMA9 [YCL005W-A])

2. ATPase, cytosolic, EC 3.6.1.5, 3.6.3.6
   ATP [cytoplasm] + H2O [cytoplasm] → ADP [cytoplasm] + H+ [extracellular] + phosphate [cytoplasm]
   Genes: (PMP1 [YCR024C-A] and PMP2 [YEL017C-A] and PMA1 [YGL008C]) or (PMP1 [YCR024C-A] and PMP2 [YEL017C-A] and PMA2 [YPL036W]) or YND1 [YER005W]

3. Heme O synthase, EC 2.5.1.-
   farnesyl diphosphate + ferroheme b + H2O → diphosphate + heme o  (mitochondrion)
   Genes: COX10 [YPL172C]

4. inorganic diphosphatase, EC 3.6.1.1
   diphosphate + H2O → H+ + 2 phosphate  (cytoplasm)
   Genes: IPP1 [YBR011C]

5. inorganic diphosphatase, EC 3.6.1.1
   diphosphate + H2O → H+ + 2 phosphate  (mitochondrion)
   Genes: PPA2 [YMR267W]

6. succinate dehydrogenase (ubiquinone-6), EC 1.3.5.1
   succinate + ubiquinone-6 ⇌ fumarate + ubiquinol-6  (mitochondrion)
   Genes: (SDH4 [YDR178W] and SDH9 [YJL045W] and SDH3 [YKL141W] and SDH2 [YLL041C]) or (SDH4 [YDR178W] and SDH3 [YKL141W] and SDH1 [YKL148C] and SDH2 [YLL041C])

7. V-ATPase, Golgi, EC 3.1.-.-, 3.6.3.14
   ATP [cytoplasm] + H+ [cytoplasm] + H2O [cytoplasm] → ADP [cytoplasm] + 2 H+ [Golgi] + phosphate [cytoplasm]
   Genes: VMA2 [YBR127C] and VMA1 [YDL185W] and VMA3 [YEL027W] and VMA8 [YEL051W] and VMA7 [YGR020C] and VMA16 [YHR026W] and VMA10 [YHR039C-A] and VMA5 [YKL080W] and VMA6 [YLR447C] and STV1 [YMR054W] and VMA4 [YOR332W] and VMA11 [YPL234C] and VMA13 [YPR036W]

8. V-ATPase, vacuole, EC 3.1.-.-, 3.6.3.14
   ATP [cytoplasm] + H+ [cytoplasm] + H2O [cytoplasm] → ADP [cytoplasm] + 2 H+ [vacuole] + phosphate [cytoplasm]
   Genes: VMA2 [YBR127C] and VMA1 [YDL185W] and VMA3 [YEL027W] and VMA8 [YEL051W] and VMA7 [YGR020C] and VMA16 [YHR026W] and VMA10 [YHR039C-A] and VMA5 [YKL080W] and VMA6 [YLR447C] and VPH1 [YOR270C] and VMA4 [YOR332W] and VMA11 [YPL234C] and VMA13 [YPR036W]

9. acetyl-CoA ACP transacylase
   acetyl-CoA + ACP1 ⇌ acetyl-ACP + CoA  (mitochondrion)
   Genes: ACP1 [YKL192C]

10. B-ketoacyl-ACP synthase (acetoacetyl-ACP), EC 2.3.1.41
   acetyl-ACP + carboxyacetyl-ACP + H+ → CO2 + ACP1 + acetoacetyl-ACP  (mitochondrion)
   Genes: CEM1 [YER061C] and ACP1 [YKL192C]

11. malonyl-CoA-ACP transacylase, EC 2.3.1.39
   malonyl-CoA + ACP1 ⇌ carboxyacetyl-ACP + CoA  (mitochondrion)
   Genes: ACP1 [YKL192C] and MCT1 [YOR221C]

12. B-ketoacyl-ACP synthase (3-oxo-hexanoyl-ACP), EC 2.3.1.41
   carboxyacetyl-ACP + H+ + butanoyl-ACP → CO2 + ACP1 + 3-oxo-hexanoyl-ACP  (mitochondrion)
   Genes: CEM1 [YER061C] and ACP1 [YKL192C]

13. B-ketoacyl-ACP synthase (3-oxo-octanoyl-ACP), EC 2.3.1.41
   carboxyacetyl-ACP + H+ + hexanoyl-ACP → CO2 + ACP1 + 3-oxo-octanoyl-ACP  (mitochondrion)
   Genes: CEM1 [YER061C] and ACP1 [YKL192C]

14. ferrocytochrome-c:oxygen oxidoreductase, EC 1.9.3.1
   ferrocytochrome c [mitochondrion] + 1.266 H+ [mitochondrion] + 0.25 oxygen [mitochondrion] → ferricytochrome c [mitochondrion] + 0.633 H+ [cytoplasm] + 0.5 H2O [mitochondrion]
   Genes: (COX1 [Q0045] and COX2 [Q0250] and COX3 [Q0275] and COX9 [YDL067C] and CYC7 [YEL039C] and COX4 [YGL187C] and COX13 [YGL191W] and COX6 [YHR051W] and COX5B [YIL111W] and COX12 [YLR038C] and COX8 [YLR395C] and COX7 [YMR256C]) or (COX1 [Q0045] and COX2 [Q0250] and COX3 [Q0275] and COX9 [YDL067C] and CYC7 [YEL039C] and COX4 [YGL187C] and COX13 [YGL191W] and COX6 [YHR051W] and COX12 [YLR038C] and COX8 [YLR395C] and COX7 [YMR256C] and COX5A [YNL052W]) or (COX1 [Q0045] and COX2 [Q0250] and COX3 [Q0275] and COX9 [YDL067C] and COX4 [YGL187C] and COX13 [YGL191W] and COX6 [YHR051W] and COX5B [YIL111W] and CYC1 [YJR048W] and COX12 [YLR038C] and COX8 [YLR395C] and COX7 [YMR256C]) or (COX1 [Q0045] and COX2 [Q0250] and COX3 [Q0275] and COX9 [YDL067C] and COX4 [YGL187C] and COX13 [YGL191W] and COX6 [YHR051W] and CYC1 [YJR048W] and COX12 [YLR038C] and COX8 [YLR395C] and COX7 [YMR256C] and COX5A [YNL052W]) or (COX1 [Q0045] and COX2 [Q0250] and COX3 [Q0275] and COX9 [YDL067C] and COX23 [YHR116W] and COX20 [YDR231C] and COX18 [YGR062C] and COX16 [YJL003W] and COX11 [YPL132W] and COX19 [YLL018C-A])

15. ubiquinol:ferricytochrome c reductase, EC 1.10.2.2
   2 ferricytochrome c [mitochondrion] + 1.266 H+ [mitochondrion] + ubiquinol-6 [mitochondrion] → 2 ferrocytochrome c [mitochondrion] + 2.532 H+ [cytoplasm] + ubiquinone-6 [mitochondrion]
   Genes: (COB [Q0105] and COR1 [YBL045C] and QCR7 [YDR529C] and RIP1 [YEL024W] and CYC7 [YEL039C] and QCR6 [YFR033C] and QCR9 [YGR183C] and QCR10 [YHR001W-A] and QCR8 [YJL166W] and CYT1 [YOR065W] and QCR2 [YPR191W]) or (COB [Q0105] and COR1 [YBL045C] and QCR7 [YDR529C] and RIP1 [YEL024W] and QCR6 [YFR033C] and QCR9 [YGR183C] and QCR10 [YHR001W-A] and QCR8 [YJL166W] and CYC1 [YJR048W] and CYT1 [YOR065W] and QCR2 [YPR191W])

Genes: ACP1, ATP8, ATP6, OLI1, ATP1, ATP3, ATP16, ATP5, TIM11, ATP17, ATP2, ATP7, ATP14, ATP18, ATP4, ATP15, ATP20, ATP12, ATP10, ATP11, ATP19, VMA9, PMP1, PMP2, PMA1, PMA2, YND1, COX1, COX2, COX3, COX9, CYC7, COX4, COX13, COX6, COX5B, COX12, COX8, COX7, COX5A, CYC1, COX23, COX20, COX18, COX16, COX11, COX19, COB, COR1, QCR7, RIP1, QCR6, QCR9, QCR10, QCR8, CYT1, QCR2, COX10, IPP1, PPA2, MCT1, SDH4, SDH9, SDH3, SDH2, SDH1, CEM1, VMA2, VMA1, VMA3, VMA8, VMA7, VMA16, VMA10, VMA5, VMA6, STV1, VMA4, VMA11, VMA13, VPH1

Subsystem: Oxidative phosphorylation